AGORA2 Eubacterium ramulus ATCC 29099: Glycolysis/gluconeogenesis
Organism: Eubacterium ramulus ATCC 29099
21 reactions and 22 genes.

1. Acetyl Coenzyme A Synthetase (ACS), EC 6.2.1.1
   Acetate + ATP + Coenzyme A → Acetyl-CoA + AMP + Diphosphate  (cytosol)
   Genes: g.208433.CDS.217

2. Enolase (ENO), EC 4.2.1.11
   D-Glycerate 2-phosphate ⇌ Water + Phosphoenolpyruvate  (cytosol)
   Genes: g.208433.CDS.2634

3. Pyruvate Kinase (PYK), EC 2.7.1.40
   ADP + proton + Phosphoenolpyruvate → ATP + Pyruvate  (cytosol)
   Genes: g.208433.CDS.1756

4. L-Lactate Dehydrogenase (LDH_L), EC 1.1.1.27
   L-lactate + Nicotinamide adenine dinucleotide ⇌ proton + Nicotinamide adenine dinucleotide - reduced + Pyruvate  (cytosol)
   Genes: g.208433.CDS.791 or g.208433.CDS.1855

5. Pyruvate,phosphate dikinase. (PPDK), EC 2.7.9.1
   ATP + hydrogenphosphate + Pyruvate → AMP + proton + Phosphoenolpyruvate + Diphosphate  (cytosol)
   Genes: g.208433.CDS.1270

6. fructose-1-phosphate kinase (FRUK), EC 2.7.1.56
   ATP + D-Fructose 1-phosphate → ADP + D-Fructose 1,6-bisphosphate + proton  (cytosol)
   Genes: unknown gene and g.208433.CDS.134

7. Fructose-Bisphosphate Aldolase (FBA), EC 4.1.2.13
   D-Fructose 1,6-bisphosphate ⇌ Dihydroxyacetone phosphate + Glyceraldehyde 3-phosphate  (cytosol)
   Genes: g.208433.CDS.2846

8. Triose-Phosphate Isomerase (TPI), EC 5.3.1.1
   Dihydroxyacetone phosphate ⇌ Glyceraldehyde 3-phosphate  (cytosol)
   Genes: g.208433.CDS.2643

9. Glyceraldehyde-3-Phosphate Dehydrogenase (GAPD), EC 1.2.1.12, 1.2.1.59
   Glyceraldehyde 3-phosphate + Nicotinamide adenine dinucleotide + hydrogenphosphate ⇌ 3-Phospho-D-glyceroyl phosphate + proton + Nicotinamide adenine dinucleotide - reduced  (cytosol)
   Genes: g.208433.CDS.2833

10. Phosphoglycerate Kinase (PGK), EC 2.7.2.3
   3-Phospho-D-glycerate + ATP ⇌ 3-Phospho-D-glyceroyl phosphate + ADP  (cytosol)
   Genes: g.208433.CDS.2453

11. Fructose-Bisphosphatase (FBP), EC 3.1.3.11
   D-Fructose 1,6-bisphosphate + Water → D-Fructose 6-phosphate + hydrogenphosphate  (cytosol)
   Genes: g.208433.CDS.1878

12. beta-D-Glucose 6-phosphate ketol-isomerase (G6PI3), EC 5.3.1.9
   beta-D-glucose 6-phosphate ⇌ D-Fructose 6-phosphate  (cytosol)
   Genes: g.208433.CDS.1624

13. Phosphofructokinase (PFK), EC 2.7.1.11
   ATP + D-Fructose 6-phosphate → ADP + D-Fructose 1,6-bisphosphate + proton  (cytosol)
   Genes: g.208433.CDS.2952 or g.208433.CDS.2915

14. Glucose-6-Phosphate Isomerase (PGI), EC 5.3.1.9
   D-Glucose 6-phosphate ⇌ D-Fructose 6-phosphate  (cytosol)
   Genes: g.208433.CDS.1624

15. aldose 1-epimerase (glucose), reversible (GALM1r), EC 5.1.3.3
   beta D-glucose ⇌ D-glucose  (cytosol)
   Genes: g.208433.CDS.2471

16. Hexokinase (D-Glucose:ATP) (HEX1), EC 2.7.1.1, 2.7.1.2
   ATP + D-glucose → ADP + D-Glucose 6-phosphate + proton  (cytosol)
   Genes: g.208433.CDS.3098

17. alpha-D-Glucose 6-phosphate ketol-isomerase (G6PI), EC 5.3.1.9
   D-Glucose 6-phosphate ⇌ beta-D-glucose 6-phosphate  (cytosol)
   Genes: g.208433.CDS.1624

18. glucose-1-phosphate adenylyltransferase (GLGC), EC 2.7.7.27
   ATP + D-Glucose 1-phosphate + proton → ADP alpha-D-glucoside(2-) + Diphosphate  (cytosol)
   Genes: (g.208433.CDS.2826 or g.208433.CDS.1976 or g.208433.CDS.2619) and g.208433.CDS.2913

19. ATPD-glucose 6-phosphotransferase (HEXb), EC 2.7.1.1
   ATP + beta D-glucose → ADP + beta-D-glucose 6-phosphate + proton  (cytosol)
   Genes: g.208433.CDS.3098

20. Phosphofructokinase (PFK_2), EC 2.7.1.11
   ATP + D-Tagatose 6-phosphate → ADP + proton + D-Tagatose 1,6-biphosphate  (cytosol)
   Genes: (g.208433.CDS.2952 or g.208433.CDS.2915) or (unknown gene and g.208433.CDS.134)

21. Phosphoglycerate Mutase (PGM), EC 5.4.2.1, 5.4.2.11, 5.4.2.12
   D-Glycerate 2-phosphate ⇌ 3-Phospho-D-glycerate  (cytosol)
   Genes: g.208433.CDS.2280